# Phenylalanine, tyrosine and tryptophan biosynthesis - Polaribacter sp. BM10
KEGG pathway pola00400
Organism: Polaribacter sp. BM10 (Prokaryotes > Bacteria > Bacteroidota > Polaribacter)
Derived from the reference map by orthology, which does not show that the pathway is active here.
Class: Metabolism > Amino acid metabolism

[Tryptophan biosynthesis, chorismate => tryptophan (module M00023, complete in this genome)]
1. Chorismate => Anthranilate. Chorismate + Ammonia <=> Anthranilate + Pyruvate + H2O (R00985, EC 4.1.3.27). Catalysed by anthranilate synthase component I: BXQ17_06780; anthranilate synthase component II: BXQ17_06775. Alternatively: Chorismate + L-Glutamine <=> Anthranilate + Pyruvate + L-Glutamate (R00986, EC 4.1.3.27). Catalysed by anthranilate synthase component I: BXQ17_06780; anthranilate synthase component II: BXQ17_06775.
2. Anthranilate <=> N-(5-Phospho-D-ribosyl)anthranilate. N-(5-Phospho-D-ribosyl)anthranilate + Diphosphate <=> Anthranilate + 5-Phospho-alpha-D-ribose 1-diphosphate (R01073, EC 2.4.2.18). Catalysed by anthranilate phosphoribosyltransferase: BXQ17_06770.
3. N-(5-Phospho-D-ribosyl)anthranilate <=> 1-(2-Carboxyphenylamino)-1-deoxy-D-ribulose 5-phosphate (R03509, EC 5.3.1.24). Catalysed by phosphoribosylanthranilate isomerase: BXQ17_06760.
4. 1-(2-Carboxyphenylamino)-1-deoxy-D-ribulose 5-phosphate <=> Indoleglycerol phosphate. 1-(2-Carboxyphenylamino)-1-deoxy-D-ribulose 5-phosphate <=> Indoleglycerol phosphate + CO2 + H2O (R03508, EC 4.1.1.48). Catalysed by indole-3-glycerol phosphate synthase: BXQ17_06765.
5. Indoleglycerol phosphate <=> L-Tryptophan. L-Serine + Indoleglycerol phosphate <=> L-Tryptophan + D-Glyceraldehyde 3-phosphate + H2O (R02722, EC 4.2.1.20). Catalysed by tryptophan synthase alpha chain: BXQ17_06745; tryptophan synthase beta chain: BXQ17_06755.

[Shikimate pathway, phosphoenolpyruvate + erythrose-4P => chorismate (module M00022, partly present)]
1. Phosphoenolpyruvate + D-Erythrose 4-phosphate => 2-Dehydro-3-deoxy-D-arabino-heptonate 7-phosphate. Reaction R01826. No gene is listed for this step.
2. 2-Dehydro-3-deoxy-D-arabino-heptonate 7-phosphate => 3-Dehydroquinate. 2-Dehydro-3-deoxy-D-arabino-heptonate 7-phosphate <=> 3-Dehydroquinate + Orthophosphate (R03083, EC 4.2.3.4). Catalysed by 3-dehydroquinate synthase: BXQ17_04705.
3. 3-Dehydroquinate <=> 3-Dehydroshikimate. 3-Dehydroquinate <=> 3-Dehydroshikimate + H2O (R03084, EC 4.2.1.10). Catalysed by 3-dehydroquinate dehydratase II: BXQ17_03925.
4. 3-Dehydroshikimate <=> Shikimate. Reaction R02413. No gene is listed for this step.
5. Shikimate => Shikimate 3-phosphate. ATP + Shikimate <=> ADP + Shikimate 3-phosphate (R02412, EC 2.7.1.71). Catalysed by shikimate kinase: BXQ17_03500.
6. Shikimate 3-phosphate <=> 5-O-(1-Carboxyvinyl)-3-phosphoshikimate. Phosphoenolpyruvate + Shikimate 3-phosphate <=> Orthophosphate + 5-O-(1-Carboxyvinyl)-3-phosphoshikimate (R03460, EC 2.5.1.19). Catalysed by 3-phosphoshikimate 1-carboxyvinyltransferase: BXQ17_07225.
7. 5-O-(1-Carboxyvinyl)-3-phosphoshikimate => Chorismate. 5-O-(1-Carboxyvinyl)-3-phosphoshikimate <=> Chorismate + Orthophosphate (R01714, EC 4.2.3.5). Catalysed by chorismate synthase: BXQ17_00960.

[Phenylalanine biosynthesis, chorismate => phenylpyruvate => phenylalanine (module M00024, partly present)]
1. Chorismate <=> Prephenate (R01715, EC 5.4.99.5). Catalysed by chorismate mutase: BXQ17_12645.
2. Prephenate => Phenylpyruvate. Prephenate <=> Phenylpyruvate + H2O + CO2 (R01373, EC 4.2.1.51). Catalysed by prephenate dehydratase: BXQ17_12630.
3. Phenylpyruvate <=> L-Phenylalanine. L-Phenylalanine + 2-Oxoglutarate <=> Phenylpyruvate + L-Glutamate (R00694, EC 2.6.1.1, 2.6.1.9). Catalysed by aspartate aminotransferase: BXQ17_06900, BXQ17_01710; histidinol-phosphate aminotransferase: BXQ17_08515, BXQ17_02825.

[Tyrosine biosynthesis, chorismate => HPP => tyrosine (module M00025, partly present)]
1. Chorismate <=> Prephenate. Reaction R01715 (BXQ17_12645), as in step 1 of module M00024.
2. Prephenate <=> 3-(4-Hydroxyphenyl)pyruvate. Prephenate + NAD+ <=> 3-(4-Hydroxyphenyl)pyruvate + CO2 + NADH + H+ (R01728, EC 1.3.1.12). Catalysed by prephenate dehydrogenase: BXQ17_12640.
3. 3-(4-Hydroxyphenyl)pyruvate <=> L-Tyrosine. L-Tyrosine + 2-Oxoglutarate <=> 3-(4-Hydroxyphenyl)pyruvate + L-Glutamate (R00734, EC 2.6.1.1, 2.6.1.9). Catalysed by aspartate aminotransferase: BXQ17_06900, BXQ17_01710; histidinol-phosphate aminotransferase: BXQ17_08515, BXQ17_02825.

[Further reactions]
  L-Arogenate => L-Phenylalanine. L-Arogenate <=> L-Phenylalanine + H2O + CO2 (R00691, EC 4.2.1.51). Catalysed by prephenate dehydratase: BXQ17_12630.
  Indoleglycerol phosphate <=> Indole. Indoleglycerol phosphate <=> Indole + D-Glyceraldehyde 3-phosphate (R02340, EC 4.2.1.20). Catalysed by tryptophan synthase alpha chain: BXQ17_06745; tryptophan synthase beta chain: BXQ17_06755.
  Indole => L-Tryptophan. L-Serine + Indole <=> L-Tryptophan + H2O (R00674, EC 4.2.1.20). Catalysed by tryptophan synthase alpha chain: BXQ17_06745; tryptophan synthase beta chain: BXQ17_06755.
  L-Phenylalanine => L-Tyrosine. Tetrahydrobiopterin + L-Phenylalanine + Oxygen <=> Dihydrobiopterin + L-Tyrosine + H2O (R01795, EC 1.14.16.1). Catalysed by phenylalanine-4-hydroxylase: BXQ17_08305.

[Modules complete in this genome]
  Tryptophan biosynthesis, chorismate => tryptophan (M00023)
